Pathway: Nicotinate and nicotinamide metabolism - Chlamydia pecorum E58
KEGG pathway cpm00760
Organism: Chlamydia pecorum E58 (Prokaryotes > Bacteria > Chlamydiota > Chlamydia)
Derived from the reference map by orthology, which does not show that the pathway is active here.
Class: Metabolism > Metabolism of cofactors and vitamins

Reactions:
Nicotinate D-ribonucleotide => Nicotinate D-ribonucleoside. Nicotinate D-ribonucleotide + H2O <=> Nicotinate D-ribonucleoside + Orthophosphate (R03346, EC 3.1.3.5). Catalysed by 5'/3'-nucleotidase: surE (G5S_0880).
Nicotinamide D-ribonucleotide => Nicotinamide-beta-riboside. Nicotinamide D-ribonucleotide + H2O <=> Nicotinamide-beta-riboside + Orthophosphate (R02323, EC 3.1.3.5). Catalysed by 5'/3'-nucleotidase: surE.
